AGORA2 Butyricimonas sp Marseille P2440: Plant polysaccharide degradation
Organism: Butyricimonas sp Marseille P2440
3 reactions and 1 gene.

1. a-galactosidase (melibiose) (GALS3), EC 3.2.1.22
   Water + Melibiose → D-Galactose + D-glucose  (cytosol)
   Genes: BN8899_RS17880

2. a-galactosidase (stachyose) (STYSGH), EC 3.2.1.22
   Water + Stachyose ⇌ D-Galactose + Raffinose  (cytosol)
   Genes: BN8899_RS17880

3. Raffinose galactohydrolase (RAFGH), EC 3.2.1.22
   Water + Raffinose → D-Galactose + Sucrose  (cytosol)
   Genes: BN8899_RS17880